A3M17 (sirno/niche_expansion_data): Energy Metabolism
Organism: an organism or community that the file does not name
7 reactions and 4 genes.
The model file names no subsystems; reactions are grouped by the subsystem or pathway that their identifiers have in BiGG, VMH, KEGG or MetaCyc, so a group may be only a fragment of its pathway.

reaction | equation | compartment | EC | gene rule | PMID
FLNDPR2r: Flavodoxin : nadp reductase | 2 Flavodoxin reduced + H+ + NADH + 2 NADP+ ⇌ 2 Flavodoxin semi oxidized + NAD+ + 2 NADPH | cytosol | - | SEED_fig_6666666_289164_peg_1701 | -
FRNDPR2r: Ferredoxin : nadp reductase | H+ + NADH + 2 NADP+ + Ferredoxin (reduced form 4:2) → NAD+ + 2 NADPH + Ferredoxin (oxidized form 4:2) | cytosol | - | SEED_fig_6666666_289164_peg_1701 | -
HYDFDN: Ferredoxin NADH linked hydrogenase | 3 H+ + NADH + Ferredoxin (reduced form 4:2) → 2 H2 + NAD+ + Ferredoxin (oxidized form 4:2) | cytosol | - | SEED_fig_6666666_289164_peg_2018 | -
NADHDH: NADH dehydrogenase | 3 H+ [cytosol] + NADH [cytosol] + Ubiquinone [cytosol] → NAD+ [cytosol] + 2 H+ [extracellular space] + Ubiquinol [cytosol] | several | - | SEED_fig_6666666_289164_peg_2018 | -
CYOO2pp: Cytochrome-c oxidase (2 protons translocated) periplasm | 4 H+ [cytosol] + 0.5 O2 [cytosol] + 2 Ferrocytochrome C [cytosol] → H2O [cytosol] + 2 H+ [periplasm] + 2 Ferricytochrome c [cytosol] | several | 1.9.3.1 | - | -
CYTMQOR3pp: Menaquinone cytochrome oxidoreductase (periplasmic) 3 proton translocated / 2e- | H+ [cytosol] + Menaquinol 8 [cytosol] + 2 Ferricytochrome c [cytosol] → Menaquinone 8 [cytosol] + 3 H+ [periplasm] + 2 Ferrocytochrome C [cytosol] | several | - | SEED_fig_6666666_289164_peg_2177 | -
FDH5r2pp: Formate Dehydrogenase (menaquinone-8) (periplasm) 2 protons | 3 H+ [cytosol] + Menaquinone 8 [cytosol] + Formate [periplasm] → Menaquinol 8 [cytosol] + CO2 [periplasm] + 2 H+ [periplasm] | several | 1.2.2.1 | SEED_fig_6666666_289164_peg_3115 | -

Genes: SEED_fig_6666666_289164_peg_2177, SEED_fig_6666666_289164_peg_3115, SEED_fig_6666666_289164_peg_1701, SEED_fig_6666666_289164_peg_2018